One subsystem of Test_Vnatri (27410/group-assignment-2021-Group-69420-lycopene-production-in-S.cerevisiae), a genome-scale metabolic model of an organism or community that the file does not name: 12 reactions and 31 genes.
The model file names no subsystems; reactions are grouped by the subsystem or pathway that their identifiers have in BiGG, VMH, KEGG or MetaCyc, so a group may be only a fragment of its pathway.

1. Alanyl aminopeptidase (cys-gly), EC 3.4.13.18
   Cys-Gly + H2O → L-Cysteine + Glycine  (cytosol)
   Genes: WP_014230929.1 or WP_014230936.1 or WP_020333304.1 or WP_020333696.1 or WP_020334476.1

2. Cysteine Desulfhydrase, EC 4.4.1.8
   L-Cysteine + H2O → Hydrogen sulfide + Ammonium + Pyruvate  (cytosol)
   Genes: WP_020332971.1 or WP_020333497.1 or WP_020334539.1

3. Cysteine synthase, EC 2.5.1.65
   O-Acetyl-L-serine + Hydrogen sulfide → Acetate + L-Cysteine + H+  (cytosol)
   Genes: WP_024372701.1 or WP_061778637.1

4. Cysteine desulfurase
   L-Cysteine → L-Alanine + Sulfur  (cytosol)
   Genes: WP_014230929.1

5. Sulfate adenyltransferase, EC 2.7.7.4
   ATP + GTP + H2O + Sulfate → Adenosine 5'-phosphosulfate + GDP + Phosphate + Diphosphate  (cytosol)
   Genes: WP_061778638.1 or WP_201765966.1 or (WP_014230681.1 and WP_014230682.1)

6. Adenylyl-sulfate kinase, EC 2.7.1.25
   Adenosine 5'-phosphosulfate + ATP → ADP + H+ + 3'-Phosphoadenylyl sulfate  (cytosol)
   Genes: WP_020335741.1 or WP_020335771.1 or WP_020335813.1

7. Phosphoadenylyl-sulfate reductase (thioredoxin), EC 1.8.4.8
   3'-Phosphoadenylyl sulfate + Reduced thioredoxin → 2 H+ + Adenosine 3',5'-bisphosphate + Sulfite + Oxidized thioredoxin  (cytosol)
   Genes: WP_014233348.1 or WP_020334598.1 or WP_020334841.1 or (WP_014233348.1 and WP_020334598.1) or (WP_020334598.1 and WP_020334841.1)

8. 3',5'-bisphosphate nucleotidase, EC 3.1.3.7
   H2O + Adenosine 3',5'-bisphosphate → AMP + Phosphate  (cytosol)
   Genes: WP_020335696.1 or WP_024372975.1

9. Sulfite reductase  NADPH2, EC 1.8.1.2
   5 H+ + 3 NADPH + Sulfite → 3 H2O + Hydrogen sulfide + 3 NADP+  (cytosol)
   Genes: WP_020336053.1 or (WP_020334599.1 and WP_020334601.1)

10. Phosphoadenylyl-sulfate reductase (glutaredoxin), EC 1.8.4.8
   Glutaredoxin (reduced) + 3'-Phosphoadenylyl sulfate → Glutaredoxin (oxidized) + 2 H+ + Adenosine 3',5'-bisphosphate + Sulfite  (cytosol)
   Genes: WP_014231567.1 or WP_014232550.1 or WP_020334598.1 or WP_020335311.1 or (WP_014231567.1 and WP_020334598.1) or (WP_014232550.1 and WP_020334598.1) or (WP_020334288.1 and WP_020334598.1) or (WP_020334598.1 and WP_020335311.1)

11. Serine O-acetyltransferase, EC 2.3.1.30
   Acetyl-CoA + L-Serine ⇌ O-Acetyl-L-serine + CoA  (cytosol)
   Genes: WP_014233221.1

12. O-acetyl-L-serine sulfhydrylase, EC 2.5.1.47
   O-Acetyl-L-serine + Thiosulfate → Acetate + S-Sulfo-L-cysteine  (cytosol)
   Genes: WP_020333605.1

Genes: WP_020335741.1, WP_020335771.1, WP_020335813.1, WP_014230929.1, WP_014230936.1, WP_020333304.1, WP_020333696.1, WP_020334476.1, WP_020335696.1, WP_024372975.1, WP_020332971.1, WP_020333497.1, WP_020334539.1, WP_024372701.1, WP_061778637.1, WP_014233348.1, WP_020334598.1, WP_020334841.1, WP_014231567.1, WP_014232550.1, WP_020335311.1, WP_020334288.1, WP_061778638.1, WP_201765966.1, WP_014230681.1, WP_014230682.1, WP_014233221.1, WP_020333605.1, WP_020336053.1, WP_020334599.1, WP_020334601.1

Subsystem: Cysteine Metabolism